AGORA 1.03 Geobacillus stearothermophilus ATCC 7953: Pentose and glucuronate interconversions
Organism: Geobacillus stearothermophilus ATCC 7953
4 reactions and 5 genes.

reaction | equation | compartment | EC | gene rule | PMID
L-arabinose isomerase | L-arabinose ⇌ L-Ribulose | cytosol | 5.3.1.4, 5.3.1.5 | g.241233.CDS.2462 | -
D ribose aldose ketose isomerase | D-ribose ⇌ D-ribulose | cytosol | - | g.241233.CDS.710 | -
UDPglucoseNAD+ oxidoreductase | Water + 2 Nicotinamide adenine dinucleotide + UDPglucose ⇌ 3 proton + 2 Nicotinamide adenine dinucleotide - reduced + UDP-D-glucuronate | cytosol | - | g.241233.CDS.1610 or g.241233.CDS.360 | -
xylose isomerase | aldehydo-D-xylose ⇌ D-xylulose | cytosol | 5.3.1.5 | g.241233.CDS.2115 | -